SRR9205720.asm1 (Gibbons-Lab/2021_microbiome_course_data): Murein Recycling
Organism: an organism or community that the file does not name
35 reactions and 17 genes.
The model file names no subsystems; reactions are grouped by the subsystem or pathway that their identifiers have in BiGG, VMH, KEGG or MetaCyc, so a group may be only a fragment of its pathway.

1. D-alanine-D-alanine dipeptidase, EC 3.4.13.22
   D-Alanyl-D-alanine + H2O => 2 D-Alanine  (cytosol)
   Genes: k141_62_357

2. L-alanyl-gamma-glutamate epimerase, EC 5.1.1.20
   L-alanine-D-glutamate <=> L-alanine-L-glutamate  (cytosol)

3. L-alanyl-gamma-L-glutamate peptidase, EC 3.4.13.18
   L-alanine-L-glutamate + H2O => L-Alanine + L-Glutamate  (cytosol)
   Genes: k141_113_119 or k141_28_114

4. Murein D,D-endopeptidase (murein3px4p) (periplasm)
   H2O + Two disacharide linked murein units, tripeptide crosslinked tetrapeptide (A2pm->D-ala) (middle of chain) => Two linked disacharide tetrapeptide and tripeptide murein units (uncrosslinked, middle of chain)  (periplasm)
   Genes: k141_28_131 or k141_45_55 or k141_78_95

5. Murein lytic transglycosylase (murein4p3p) (periplasm)
   Two linked disacharide tetrapeptide and tripeptide murein units (uncrosslinked, middle of chain) => N-Acetyl-D-glucosamine(anhydrous)N-Acetylmuramyl-tripeptide + N-Acetyl-D-glucosamine(anhydrous)N-Acetylmuramyl-tetrapeptide  (periplasm)
   Genes: k141_28_128 or k141_31_59 or k141_99_57

6. N-Acetyl-D-glucosamine(anhydrous)N-Acetylmuramyl-tripeptide amidase (periplasm)
   N-Acetyl-D-glucosamine(anhydrous)N-Acetylmuramyl-tripeptide + H2O => L-alanine-D-glutamate-meso-2,6-diaminoheptanedioate + N-Acetyl-D-glucosamine(anhydrous)N-Acetylmuramic acid  (periplasm)
   Genes: k141_93_183

7. GlcNAc-anhMurNAc transport in via proton symport (periplasm)
   N-Acetyl-D-glucosamine(anhydrous)N-Acetylmuramic acid [periplasm] + H+ [periplasm] => N-Acetyl-D-glucosamine(anhydrous)N-Acetylmuramic acid [cytosol] + H+ [cytosol]
   Genes: k141_62_270

8. N-Acetyl-D-glucosamine(anhydrous)N-Acetylmuramyl beta -1,4-N-acetylglucosaminidase
   N-Acetyl-D-glucosamine(anhydrous)N-Acetylmuramic acid + H2O => N-Acetyl-D-glucosamine + 1,6-anhydrous-N-Acetylmuramate  (cytosol)
   Genes: k141_101_53 or k141_62_222

9. N-acetylglucosamine kinase, EC 2.7.1.59
   N-Acetyl-D-glucosamine + ATP => N-Acetyl-D-glucosamine 6-phosphate + ADP + H+  (cytosol)

10. 1,6-anhydrous-N-Acetylmuramate kinase
   1,6-anhydrous-N-Acetylmuramate + ATP + H2O => N-acetylmuramate 6-phosphate + ADP + H+  (cytosol)

11. GlcNAc-anhMurNAc tripeptide transport in via proton symport (periplasm)
   N-Acetyl-D-glucosamine(anhydrous)N-Acetylmuramyl-tripeptide [periplasm] + H+ [periplasm] => N-Acetyl-D-glucosamine(anhydrous)N-Acetylmuramyl-tripeptide [cytosol] + H+ [cytosol]
   Genes: k141_62_270

12. N-Acetyl-D-glucosamine(anhydrous)N-Acetylmuramyl-tripeptide amidase
   N-Acetyl-D-glucosamine(anhydrous)N-Acetylmuramyl-tripeptide + H2O => L-alanine-D-glutamate-meso-2,6-diaminoheptanedioate + N-Acetyl-D-glucosamine(anhydrous)N-Acetylmuramic acid  (cytosol)
   Genes: k141_93_183

13. UDP-N-acetylmuramate:L-alanyl-gamma-D-glutamyl-meso-diaminopimelate ligase
   L-alanine-D-glutamate-meso-2,6-diaminoheptanedioate + ATP + UDP-N-acetylmuramate => ADP + H+ + Phosphate + UDP-N-acetylmuramoyl-L-alanyl-D-gamma-glutamyl-meso-2,6-diaminopimelate  (cytosol)
   Genes: k141_62_105

14. N-Acetyl-D-glucosamine(anhydrous)N-Acetylmuramyl-tripeptide beta -1,4-N-acetylglucosaminidase
   N-Acetyl-D-glucosamine(anhydrous)N-Acetylmuramyl-tripeptide + H2O => N-Acetyl-D-glucosamine + 1,6-anhydrous-N-Acetylmuramyl-tripeptide  (cytosol)
   Genes: k141_101_53 or k141_62_222

15. Anhydrous-N-Acetylmuramyl-tripeptide amidase
   1,6-anhydrous-N-Acetylmuramyl-tripeptide + H2O => L-alanine-D-glutamate-meso-2,6-diaminoheptanedioate + 1,6-anhydrous-N-Acetylmuramate  (cytosol)
   Genes: k141_93_183

16. N-Acetyl-D-glucosamine(anhydrous)N-Acetylmuramyl-tetrapeptide amidase (periplasm)
   N-Acetyl-D-glucosamine(anhydrous)N-Acetylmuramyl-tetrapeptide + H2O => L-alanine-D-glutamate-meso-2,6-diaminoheptanedioate-D-alanine + N-Acetyl-D-glucosamine(anhydrous)N-Acetylmuramic acid  (periplasm)
   Genes: k141_93_183

17. Tetrapeptide L,D-carboxypeptidase (periplasm)
   L-alanine-D-glutamate-meso-2,6-diaminoheptanedioate-D-alanine + H2O => L-alanine-D-glutamate-meso-2,6-diaminoheptanedioate + D-Alanine  (periplasm)
   Genes: k141_45_55

18. N-Acetyl-D-glucosamine(anhydrous)N-Acetylmuramyl-tetrapeptide L,D-carboxypeptidase (periplasmic)
   N-Acetyl-D-glucosamine(anhydrous)N-Acetylmuramyl-tetrapeptide + H2O => D-Alanine + N-Acetyl-D-glucosamine(anhydrous)N-Acetylmuramyl-tripeptide  (periplasm)
   Genes: k141_45_55

19. GlcNAc-anhMurNAc tetrapeptide transport in via proton symport (periplasm)
   N-Acetyl-D-glucosamine(anhydrous)N-Acetylmuramyl-tetrapeptide [periplasm] + H+ [periplasm] => N-Acetyl-D-glucosamine(anhydrous)N-Acetylmuramyl-tetrapeptide [cytosol] + H+ [cytosol]
   Genes: k141_62_270

20. N-Acetyl-D-glucosamine(anhydrous)N-Acetylmuramyl-tetrapeptide amidase
   N-Acetyl-D-glucosamine(anhydrous)N-Acetylmuramyl-tetrapeptide + H2O => L-alanine-D-glutamate-meso-2,6-diaminoheptanedioate-D-alanine + N-Acetyl-D-glucosamine(anhydrous)N-Acetylmuramic acid  (cytosol)
   Genes: k141_93_183

21. Tetrapeptide L,D-carboxypeptidase
   L-alanine-D-glutamate-meso-2,6-diaminoheptanedioate-D-alanine + H2O => L-alanine-D-glutamate-meso-2,6-diaminoheptanedioate + D-Alanine  (cytosol)
   Genes: k141_107_98

22. UDP-N-acetylmuramate:L-alanyl-gamma-D-glutamyl-meso-diaminopimelate-D-alanine ligase
   L-alanine-D-glutamate-meso-2,6-diaminoheptanedioate-D-alanine + ATP + UDP-N-acetylmuramate => ADP + H+ + Phosphate + UDP-N-acetylmuramoyl-L-alanyl-D-gamma-glutamyl-meso-2,6-diaminopimelate-D-alanine  (cytosol)
   Genes: k141_62_105

23. UDP-N-acetylmuramoyl-L-alanyl-D-gamma-glutamyl-meso-2,6-diaminopimelate-D-alanine L,D-carboxypeptidase
   H2O + UDP-N-acetylmuramoyl-L-alanyl-D-gamma-glutamyl-meso-2,6-diaminopimelate-D-alanine => D-Alanine + UDP-N-acetylmuramoyl-L-alanyl-D-gamma-glutamyl-meso-2,6-diaminopimelate  (cytosol)
   Genes: k141_107_98

24. N-Acetyl-D-glucosamine(anhydrous)N-Acetylmuramyl-tetrapeptide L,D-carboxypeptidase
   N-Acetyl-D-glucosamine(anhydrous)N-Acetylmuramyl-tetrapeptide + H2O => D-Alanine + N-Acetyl-D-glucosamine(anhydrous)N-Acetylmuramyl-tripeptide  (cytosol)
   Genes: k141_107_98

25. N-Acetyl-D-glucosamine(anhydrous)N-Acetylmuramyl-tetrapeptide beta -1,4-N-acetylglucosaminidase
   N-Acetyl-D-glucosamine(anhydrous)N-Acetylmuramyl-tetrapeptide + H2O => N-Acetyl-D-glucosamine + 1,6-anhydrous-N-Acetylmuramyl-tetrapeptide  (cytosol)
   Genes: k141_101_53 or k141_62_222

26. Anhydrous-N-Acetylmuramyl-tetrapeptide amidase
   1,6-anhydrous-N-Acetylmuramyl-tetrapeptide + H2O => L-alanine-D-glutamate-meso-2,6-diaminoheptanedioate-D-alanine + 1,6-anhydrous-N-Acetylmuramate  (cytosol)
   Genes: k141_93_183

27. Anhydrous-N-Acetylmuramyl-tetrapeptide L,D-carboxypeptidase
   1,6-anhydrous-N-Acetylmuramyl-tetrapeptide + H2O => D-Alanine + 1,6-anhydrous-N-Acetylmuramyl-tripeptide  (cytosol)
   Genes: k141_107_98

28. Murein D,D-endopeptidase (murein5px4p) (periplasm)
   H2O + Two disacharide linked murein units, pentapeptide crosslinked tetrapeptide (A2pm->D-ala) (middle of chain) => Two linked disacharide pentapeptide and tetrapeptide murein units (uncrosslinked, middle of chain)  (periplasm)
   Genes: k141_28_131 or k141_45_55 or k141_78_95

29. Murein D,D-endopeptidase (murein4px4px4p) (periplasm)
   H2O + Three disacharide linked murein units (tetrapeptide crosslinked tetrapeptide (A2pm->D-ala) & tetrapeptide corsslinked tetrapeptide (A2pm->D-ala)) (middle of chain) => Three disacharide linked murein units (tetrapeptide crosslinked tetrapeptide (A2pm->D-ala), one uncrosslinked tetrapaptide) (middle of chain)  (periplasm)
   Genes: k141_28_131 or k141_45_55 or k141_78_95

30. Murein lytic transglycosylase (murein4px4p4p) (periplasm)
   Three disacharide linked murein units (tetrapeptide crosslinked tetrapeptide (A2pm->D-ala), one uncrosslinked tetrapaptide) (middle of chain) => N-Acetyl-D-glucosamine(anhydrous)N-Acetylmuramyl-tetrapeptide + Two disacharide linked murein units, tetrapeptide corsslinked tetrapeptide (A2pm->D-ala) (middle of chain)  (periplasm)
   Genes: k141_28_128 or k141_31_59 or k141_99_57

31. Murein D,D-endopeptidase (murein4px4p) (periplasm)
   H2O + Two disacharide linked murein units, tetrapeptide corsslinked tetrapeptide (A2pm->D-ala) (middle of chain) => Two linked disacharide tetrapeptide murein units (uncrosslinked, middle of chain)  (periplasm)
   Genes: k141_28_131 or k141_45_55 or k141_78_95

32. Murein lytic transglycosylase (murein4p4p) (periplasm)
   Two linked disacharide tetrapeptide murein units (uncrosslinked, middle of chain) => 2 N-Acetyl-D-glucosamine(anhydrous)N-Acetylmuramyl-tetrapeptide  (periplasm)
   Genes: k141_28_128 or k141_31_59 or k141_99_57

33. Murein L,D-endopeptidase (murein3px3p) (periplasm)
   H2O + Two disacharide linked murein units, tripeptide crosslinked tripeptide (A2pm->A2pm) (middle of chain) => Two linked disacharide tripeptide murein units (uncrosslinked, middle of chain)  (periplasm)
   Genes: k141_28_131 or k141_62_177 or k141_73_76

34. Murein lytic transglycosylase (murein3p3p) (periplasm)
   Two linked disacharide tripeptide murein units (uncrosslinked, middle of chain) => 2 N-Acetyl-D-glucosamine(anhydrous)N-Acetylmuramyl-tripeptide  (periplasm)
   Genes: k141_28_128 or k141_31_59 or k141_99_57

35. Murein L,D-endopeptidase (murein5px3p) (periplasm)
   H2O + Two disacharide linked murein units, pentapeptide corsslinked tripeptide (A2pm->A2pm) (middle of chain) => Two linked disacharide pentapeptide and tripeptide murein units (uncrosslinked, middle of chain)  (periplasm)
   Genes: k141_28_131 or k141_62_177 or k141_73_76

Genes: k141_107_98, k141_45_55, k141_93_183, k141_101_53, k141_62_222, k141_62_270, k141_62_357, k141_113_119, k141_28_114, k141_28_131, k141_78_95, k141_62_177, k141_73_76, k141_28_128, k141_31_59, k141_99_57, k141_62_105